One subsystem of halo_metacycmodel_50 (Halo-GEM), a genome-scale metabolic model of an organism that the file does not name: 5 reactions and 5 genes.

1. trans-2-decenoyl-ACP isomerase;(2E)-dec-2-enoyl-[acp] isomerase;trans-2-decenoyl-[acyl-carrier-protein] isomerase;trans-2-decenoyl-[acyl-carrier protein] isomerase, EC 5.3.3.14
   O-(S-2E-decenoylpantetheine-4'-phosphoryl)-L-serine residue <=> Cis-delta-3-decenoyl-ACPs  (system)
   Genes: g2078

2. (5Z)-3-oxo-dodec-5-enoyl-[acp] synthase;beta-keto-cis-Delta5-dodecenoyl-[acp] synthase, EC 2.3.1.179, 2.3.1.41
   Cis-delta-3-decenoyl-ACPs + Malonyl-acyl-carrierprotein- + H+ => Acyl carrier protein + CO2 + O-[S-3-oxo-(5Z-dodecenoylpantetheine)-4'-phosphoryl]-L-serine residue  (system)
   Genes: g2077
   Evidence: PMID 11566998

3. 3-oxo-cis-Delta5-dodecenoyl-[acp] reductase, EC 1.1.1.100
   NADPH + H+ + O-[S-3-oxo-(5Z-dodecenoylpantetheine)-4'-phosphoryl]-L-serine residue => NADP+ + O-[S-(3R)-hydroxy-(5Z)-dodecenoylpantetheine-4'-phosphoryl]-L-serine residue  (system)
   Genes: g0321

4. 3-hydroxy cis Delta5-dodecenoyl-[acp] dehydratase, EC 4.2.1.59
   O-[S-(3R)-hydroxy-(5Z)-dodecenoylpantetheine-4'-phosphoryl]-L-serine residue => O-[S-(2E,5Z-dodecadienoylpantetheine)-4'-phosphoryl]-L-serine residue + H2O  (system)
   Genes: g2471

5. cis-Delta5-dodecenoyl-[acp]:NAD+ oxidoreductase, EC 1.3.1.9
   NADH + H+ + O-[S-(2E,5Z-dodecadienoylpantetheine)-4'-phosphoryl]-L-serine residue => Cis-Delta5-dodecenoyl-ACPs + NAD+  (system)
   Genes: g0106

Genes: g2471, g2078, g0106, g2077, g0321

Subsystem: (5Z)-dodecenoate biosynthesis II